SRR9275192.asm1 (Gibbons-Lab/2021_microbiome_course_data): Amino acids and related molecules
Organism: an organism or community that the file does not name
16 reactions and 10 genes.
The model file names no subsystems; reactions are grouped by the subsystem or pathway that their identifiers have in BiGG, VMH, KEGG or MetaCyc, so a group may be only a fragment of its pathway.

- Acetyl-CoA + H2O + 2,3,4,5-Tetrahydrodipicolinate ⇌ N Acetyl L 2 amino 6 oxopimelate + Coenzyme A in the cytosol. Tetrahydrodipicolinate acetyltransferase (EC 2.3.1.-, 2.3.1.89), no gene assigned.
- N Acetyl L 2 amino 6 oxopimelate + L-Glutamate → N6 Acetyl LL 2 6 diaminopimelate + 2-Oxoglutarate in the cytosol. Acetyl L L diaminopimelate aminotransferase, encoded by k141_23_20.
- N6 Acetyl LL 2 6 diaminopimelate + H2O ⇌ LL-2,6-Diaminoheptanedioate + Acetate in the cytosol. N6 acetyl LL 2 6 diaminoheptanedioate amidohydrolase, no gene assigned.
- (R)-2,3-Dihydroxy-3-methylpentanoate → R 2 Oxo 3 methylpentanoate + H2O in the cytosol. Dihydroxy acid dehydratase  2 3 dihydroxy 3 methylpentanoate, encoded by k141_11_6.
- H2O + L-Isoleucine + Nicotinamide adenine dinucleotide ⇌ R 2 Oxo 3 methylpentanoate + H+ + Nicotinamide adenine dinucleotide - reduced + Ammonium in the cytosol. Isoleucine dehydrogenase (EC 1.4.1.20, 1.4.1.9), no gene assigned.
- L-Glutamine + 5-[(5-phospho-1-deoxyribulos-1-ylamino)methylideneamino]-1-(5-phosphoribosyl)imidazole-4-carboxamide → 5-Amino-1-(5-Phospho-D-ribosyl)imidazole-4-carboxamide + D-erythro-1-(Imidazol-4-yl)glycerol 3-phosphate + L-Glutamate + H+ in the cytosol. Imidazole glycerol 3 phosphate synthase (EC 2.4.2.-, 4.1.3.-), encoded by k141_5_10 or (k141_34_38 and k141_5_10).
- D-erythro-1-(Imidazol-4-yl)glycerol 3-phosphate → H2O + 3-(Imidazol-4-yl)-2-oxopropyl phosphate in the cytosol. Imidazoleglycerol phosphate dehydratase (EC 4.2.1.19), encoded by k141_34_40.
- N2-Acetyl-L-ornithine + L-Glutamate ⇌ N-Acetyl-L-glutamate + L Ornithine in the cytosol. Ornithine transacetylase (EC 2.3.1.35), encoded by k141_52_94.
- Carbamoyl phosphate + L Ornithine ⇌ L-Citrulline + H+ + Phosphate in the cytosol. Ornithine carbamoyltransferase (EC 2.1.3.3), encoded by k141_52_97.
- L Methionine S oxide + Reduced thioredoxin → H2O + L-Methionine + Oxidized thioredoxin in the cytosol. L methionine S oxide reductase  trdrd (EC 1.8.4.13, 1.8.4.14), encoded by k141_3_6.
- Hydrogen peroxide + L-Methionine → H2O + L methionine R oxide in the cytosol. L methionine R oxide  H2O2, encoded by k141_3_6.
- L methionine R oxide + Reduced thioredoxin → H2O + L-Methionine + Oxidized thioredoxin in the cytosol. L methionine R oxide reductase  trdrd, encoded by k141_3_6.
- H2O + 1-(5-Phosphoribosyl)-AMP → 1-(5-Phosphoribosyl)-5-[(5-phosphoribosylamino)methylideneamino]imidazole-4-carboxamide in the cytosol. Phosphoribosyl AMP cyclohydrolase (EC 3.5.4.19), encoded by k141_5_9.
- L-Cysteate + H+ → CO2 + Taurine in the cytosol. Sulfinoalanine decarboxylase (EC 4.1.1.15, 4.1.1.29), no gene assigned.
- Methanethiol + O-Succinyl-L-homoserine → H+ + L-Methionine + Succinate in the cytosol. O succinylhomoserine lyase  methanethiol (EC 4.2.99.9), encoded by k141_11_109.
- L-Cysteine + H2O → Hydrogen sulfide + Ammonium + Pyruvate in the cytosol. Tryptophanase  L cysteine (EC 4.4.1.1, 4.4.1.28, 4.4.1.8), encoded by k141_11_109.